output_pathwaytools_HS (PaulineGHG/aucomana): heterolactic fermentation
Organism: an organism or community that the file does not name
14 reactions and 24 genes.

1. phosphopyruvate hydratase (2PGADEHYDRAT-RXN)
   2-phospho-D-glycerate <-> H2O + phosphoenolpyruvate  (cytosol)
   Genes: CP000802_1_2914

2. pyruvate kinase I (PEPDEPHOS-RXN)
   H+ + phosphoenolpyruvate + ADP -> ATP + pyruvate  (cytosol)
   Genes: (CP000802_1_1749) or (CP000802_1_1941)

3. D-lactate dehydrogenase (DLACTDEHYDROGNAD-RXN)
   (R)-lactate + NAD+ <-> pyruvate + NADH + H+  (cytosol)
   Genes: (CP000802_1_1462) or (CP000802_1_2258)

4. S-(hydroxymethyl)glutathione dehydrogenase/class III alcohol dehydrogenase (ALCOHOL-DEHYDROG-RXN)
   ethanol + NAD+ <-> acetaldehyde + NADH + H+  (cytosol)
   Genes: (CP000802_1_0650) or (CP000802_1_3797) or (CP000802_1_1343) or (CP000802_1_0421)

5. acetaldehyde dehydrogenase (ACETALD-DEHYDROG-RXN)
   acetaldehyde + CoA + NAD+ <-> acetyl-CoA + NADH + H+  (cytosol)
   Genes: (CP000802_1_0415) or (CP000802_1_1343)

6. phosphate acetyltransferase (PHOSACETYLTRANS-RXN)
   phosphate + acetyl-CoA <-> acetyl phosphate + CoA  (cytosol)
   Genes: (CP000802_1_2680) or (CP000802_1_2436) or (CP000802_1_2576)

7. glyceraldehyde-3-phosphate dehydrogenase (phosphorylating) (GAPOXNPHOSPHN-RXN)
   D-glyceraldehyde 3-phosphate + phosphate + NAD+ <-> H+ + 3-phospho-D-glyceroyl phosphate + NADH  (cytosol)
   Genes: (CP000802_1_1855) or (CP000802_1_1494)

8. phosphoglycerate kinase (PHOSGLYPHOS-RXN)
   3-phospho-D-glycerate + ATP <-> 3-phospho-D-glyceroyl phosphate + ADP  (cytosol)
   Genes: CP000802_1_3081

9. glucokinase (GLUCOKIN-RXN)
   D-glucopyranose + ATP -> D-glucopyranose 6-phosphate + ADP + H+  (cytosol)
   Genes: CP000802_1_2514

10. glucose-6-phosphate 1-dehydrogenase (GLU6PDEHYDROG-RXN)
   D-glucopyranose 6-phosphate + NADP+ -> 6-phospho D-glucono-1,5-lactone + NADPH + H+  (cytosol)
   Genes: CP000802_1_1938

11. 6-phosphogluconolactonase (6PGLUCONOLACT-RXN)
   6-phospho D-glucono-1,5-lactone + H2O -> H+ + D-gluconate 6-phosphate  (cytosol)
   Genes: (CP000802_1_3932) or (CP000802_1_0818)

12. glucose-6-phosphate isomerase (PGLUCISOM-RXN)
   D-glucopyranose 6-phosphate <-> β-D-fructofuranose 6-phosphate  (cytosol)
   Genes: CP000802_1_4264

13. ribulose-phosphate 3-epimerase (RIBULP3EPIM-RXN)
   D-ribulose 5-phosphate <-> D-xylulose 5-phosphate  (cytosol)
   Genes: CP000802_1_3584

14. 2,3-bisphosphoglycerate-independent phosphoglycerate mutase (RXN-15513)
   2-phospho-D-glycerate <-> 3-phospho-D-glycerate  (cytosol)
   Genes: (CP000802_1_3826) or (CP000802_1_0806)

Genes: CP000802_1_2914, CP000802_1_3932, CP000802_1_0818, CP000802_1_0415, CP000802_1_1343, CP000802_1_0650, CP000802_1_3797, CP000802_1_0421, CP000802_1_1462, CP000802_1_2258, CP000802_1_1855, CP000802_1_1494, CP000802_1_1938, CP000802_1_2514, CP000802_1_1749, CP000802_1_1941, CP000802_1_4264, CP000802_1_2680, CP000802_1_2436, CP000802_1_2576, CP000802_1_3081, CP000802_1_3584, CP000802_1_3826, CP000802_1_0806